One subsystem of myb71 (jotech/gapseq), a genome-scale metabolic model of an organism or community that the file does not name: 21 reactions and 22 genes.

reaction | equation | compartment | EC | gene rule | PMID
L-Leucine:2-oxoglutarate aminotransferase | 2-Oxoglutarate + L-Leucine <-> L-Glutamate + 4MOP | cytosol | 2.6.1.42 | MYb71_1_1844 or MYb71_3_143 or MYb71_3_69 | -
L-Valine:2-oxoglutarate aminotransferase | 2-Oxoglutarate + L-Valine <-> L-Glutamate + 3-Methyl-2-oxobutanoate | cytosol | 2.6.1.42 | MYb71_1_1844 or MYb71_3_143 or MYb71_3_69 | -
L-Isoleucine:2-oxoglutarate aminotransferase | 2-Oxoglutarate + L-Isoleucine <-> L-Glutamate + 3MOP | cytosol | 2.6.1.42 | MYb71_1_1844 or MYb71_3_143 or MYb71_3_69 | -
(R)-2,3-Dihydroxy-3-methylbutanoate:NADP+ oxidoreductase (isomerizing) | NADP + (2R)-2,3-dihydroxy-3-methylbutanoate <-> H+ + NADPH + (2S)-2-hydroxy-2-methyl-3-oxobutanoate | cytosol | 1.1.1.86 | MYb71_1_1696 | -
(S)-2-Acetolactate pyruvate-lyase (carboxylating) | TPP + (2S)-2-hydroxy-2-methyl-3-oxobutanoate <-> Pyruvate + 2-Hydroxyethyl-ThPP | cytosol | 2.2.1.6 | MYb71_1_1705 or MYb71_1_1995 or MYb71_1_393 or MYb71_2_1378 or MYb71_2_2100 or MYb71_2_700 or MYb71_2_767 | -
pyruvate:pyruvate acetaldehydetransferase (decarboxylating) | H+ + 2 Pyruvate -> CO2 + ALCTT | cytosol | 2.2.1.6 | MYb71_1_1705 or MYb71_1_1995 or MYb71_1_393 or MYb71_2_1378 or MYb71_2_2100 or MYb71_2_700 or MYb71_2_767 | -
2-Acetolactate pyruvate-lyase (carboxylating) | ALCTT + TPP <-> Pyruvate + 2-Hydroxyethyl-ThPP | cytosol | 2.2.1.6 | MYb71_1_1705 or MYb71_1_1995 or MYb71_1_393 or MYb71_2_1378 or MYb71_2_2100 or MYb71_2_700 or MYb71_2_767 | -
pyruvate:thiamin diphosphate acetaldehydetransferase (decarboxylating) | H+ + Pyruvate + TPP -> CO2 + 2-Hydroxyethyl-ThPP | cytosol | 1.2.4.1 | (MYb71_1_1456 or MYb71_1_910 or MYb71_2_1327 or MYb71_2_709) and (MYb71_1_1457 or MYb71_1_909 or MYb71_2_708) and (MYb71_1_1705 or MYb71_1_1995 or MYb71_1_393 or MYb71_2_1378 or MYb71_2_2100 or MYb71_2_700 or MYb71_2_767) | -
(S)-2-Aceto-2-hydroxybutanoate pyruvate-lyase (carboxylating) | 2-Hydroxyethyl-ThPP + 2-Oxobutyrate <-> TPP + 2-Aceto-2-hydroxybutanoate | cytosol | 2.2.1.6 | MYb71_1_1705 or MYb71_1_1995 or MYb71_1_393 or MYb71_2_1378 or MYb71_2_2100 or MYb71_2_700 or MYb71_2_767 | -
(S)-2-Aceto-2-hydroxybutanoate:NADP+ oxidoreductase (isomerizing) | 2-Aceto-2-hydroxybutanoate <-> (R)-3-Hydroxy-3-methyl-2-oxopentanoate | cytosol | 1.1.1.86 | MYb71_1_1696 | -
(R)-2,3-Dihydroxy-3-methylpentanoate:NADP+ oxidoreductase (isomerizing) | NADP + 2,3-Dihydroxy-3-methylvalerate <-> H+ + NADPH + (R)-3-Hydroxy-3-methyl-2-oxopentanoate | cytosol | 1.1.1.86 | MYb71_1_1696 | -
ketol-acid reductoisomerase (2-Acetolactate) | H+ + NADPH + 2-Aceto-2-hydroxybutanoate <-> NADP + 2,3-Dihydroxy-3-methylvalerate | cytosol | 1.1.1.86 | MYb71_1_1696 | -
(R)-2,3-Dihydroxy-3-methylpentanoate hydro-lyase | 2,3-Dihydroxy-3-methylvalerate -> H2O + 3MOP | cytosol | 4.2.1.9 | MYb71_1_109 or MYb71_1_1984 or MYb71_2_1539 or MYb71_2_832 | -
dihydroxy-acid dehydratase (2,3-dihydroxy-3-methylpentanoate) | 2,3-Dihydroxy-3-methylvalerate -> H2O + (R)-2-Oxo-3-methylpentanoate | cytosol | 4.2.1.9 | MYb71_1_109 or MYb71_1_1984 or MYb71_2_1539 or MYb71_2_832 | -
pyruvate:2-oxobutanoate acetaldehydetransferase (decarboxylating) | H+ + Pyruvate + 2-Oxobutyrate -> CO2 + 2-Aceto-2-hydroxybutanoate | cytosol | 2.2.1.6 | MYb71_1_1705 or MYb71_1_1995 or MYb71_1_393 or MYb71_2_1378 or MYb71_2_2100 or MYb71_2_700 or MYb71_2_767 | -
pyruvate:pyruvate acetaldehydetransferase (decarboxylating) | H+ + 2 Pyruvate -> CO2 + (2S)-2-hydroxy-2-methyl-3-oxobutanoate | cytosol | 2.2.1.6 | MYb71_1_1705 or MYb71_1_1995 or MYb71_1_393 or MYb71_2_1378 or MYb71_2_2100 or MYb71_2_700 or MYb71_2_767 | -
(S)-2-Acetolactate methylmutase | (2S)-2-hydroxy-2-methyl-3-oxobutanoate <-> 2-Oxo-3-hydroxyisovalerate | cytosol | 1.1.1.86 | MYb71_1_1696 | -
(R)-2,3-Dihydroxy-3-methylbutanoate:NADP+ oxidoreductase (isomerizing) | NADP + 2,3-Dihydroxy-isovalerate <-> H+ + NADPH + 2-Oxo-3-hydroxyisovalerate | cytosol | 1.1.1.86 | MYb71_1_1696 | -
2,3-Dihydroxy-3-methylbutanoate:NADP+ oxidoreductase (isomerizing) | H+ + ALCTT + NADPH -> NADP + 2,3-Dihydroxy-isovalerate | cytosol | 1.1.1.86 | MYb71_1_1696 | -
2,3-Dihydroxy-3-methylbutanoate hydro-lyase | 2,3-Dihydroxy-isovalerate -> H2O + 3-Methyl-2-oxobutanoate | cytosol | 4.2.1.9 | MYb71_1_109 or MYb71_1_1984 or MYb71_2_1539 or MYb71_2_832 | -
(R)-2,3-Dihydroxy-3-methylbutanoate hydro-lyase | (2R)-2,3-dihydroxy-3-methylbutanoate -> H2O + 3-Methyl-2-oxobutanoate | cytosol | 4.2.1.9 | MYb71_1_109 or MYb71_1_1984 or MYb71_2_1539 or MYb71_2_832 | -

Subsystem: L-valine biosynthesis